bg11-EX_photon_e478.046-treatment_1h_31.5Context_Model (extrevaro/e-merlin): Lipopolysaccharide Biosynthesis / Recycling
Organism: an organism or community that the file does not name
5 reactions and 5 genes.
The model file names no subsystems; reactions are grouped by the subsystem or pathway that their identifiers have in BiGG, VMH, KEGG or MetaCyc, so a group may be only a fragment of its pathway.

- (R)-3-Hydroxytetradecanoyl-[acyl-carrier protein] + UDP-N-acetyl-D-glucosamine <-> Acyl carrier protein + UDP-3-O-(3-hydroxytetradecanoyl)-N-acetylglucosamine in the cytosol. UDP-N-acetylglucosamine acyltransferase (EC 2.3.1.129), encoded by SGL_RS14465.
- H2O + UDP-3-O-(3-hydroxytetradecanoyl)-N-acetylglucosamine -> Acetate + UDP-3-O-(3-hydroxytetradecanoyl)-D-glucosamine in the cytosol. UDP-3-O-acetylglucosamine deacetylase (EC 3.5.1.108), encoded by SGL_RS04100.
- (R)-3-Hydroxytetradecanoyl-[acyl-carrier protein] + UDP-3-O-(3-hydroxytetradecanoyl)-D-glucosamine -> H+ + Acyl carrier protein + UDP-2,3-bis(3-hydroxytetradecanoyl)glucosamine in the cytosol. UDP-3-O-(3-hydroxymyristoyl)glucosamine acyltransferase (EC 2.3.1.191), encoded by SGL_RS13060.
- 2,3-Bis(3-hydroxytetradecanoyl)-beta-D-glucosaminyl 1-phosphate + UDP-2,3-bis(3-hydroxytetradecanoyl)glucosamine -> H+ + UDP C9H11N2O12P2 + Lipid A Disaccharide in the cytosol. Lipid A disaccaride synthase (EC 2.4.1.182), encoded by SGL_RS11120 and SGL_RS13445.
- H2O + UDP-2,3-bis(3-hydroxytetradecanoyl)glucosamine -> 2 H+ + UMP C9H11N2O9P + 2,3-Bis(3-hydroxytetradecanoyl)-beta-D-glucosaminyl 1-phosphate in the cytosol. UDP-sugar hydrolase (EC 3.6.1.54), no gene assigned.